# Cardiolipin Biosynthesis CL(i-12:0/a-25:0/i-17:0/i-14:0)[rac] (SMP0371985)

Organism: Homo sapiens
Category: Metabolite Pathway / Metabolic

## Description
Cardiolipin (CL) is an important component of the inner mitochondrial membrane where it constitutes about 20% of the total lipid composition. It is essential for the optimal function of numerous enzymes that are involved in mitochondrial energy metabolism (Wikipedia). Cardiolipin biosynthesis occurs mainly in the mitochondria, but there also exists an alternative synthesis route for CDP-diacylglycerol that takes place in the endoplasmic reticulum. This second route may supplement this pathway. All membrane-localized enzymes are coloured dark green in the image. First, dihydroxyacetone phosphate (or glycerone phosphate) from glycolysis is used by the cytosolic enzyme glycerol-3-phosphate dehydrogenase [NAD(+)] to synthesize sn-glycerol 3-phosphate. Second, the mitochondrial outer membrane enzyme glycerol-3-phosphate acyltransferase esterifies an acyl-group to the sn-1 position of sn-glycerol 3-phosphate to form 1-acyl-sn-glycerol 3-phosphate (lysophosphatidic acid or LPA). Third, the enzyme 1-acyl-sn-glycerol-3-phosphate acyltransferase converts LPA into phosphatidic acid (PA or 1,2-diacyl-sn-glycerol 3-phosphate) by esterifying an acyl-group to the sn-2 position of the glycerol backbone. PA is then transferred to the inner mitochondrial membrane to continue cardiolipin synthesis. Fourth, magnesium-dependent phosphatidate cytidylyltransferase catalyzes the conversion of PA into CDP-diacylglycerol. Fifth, CDP-diacylglycerol--glycerol-3-phosphate 3-phosphatidyltransferase synthesizes phosphatidylglycerophosphate (PGP). Sixth, phosphatidylglycerophosphatase and protein-tyrosine phosphatase dephosphorylates PGP to form phosphatidylglycerol (PG). Last, cardiolipin synthase catalyzes the synthesis of cardiolipin by transferring a phosphatidyl group from a second CDP-diacylglycerol to PG. It requires a divalent metal cation cofactor.

## Reactions among these elements
1. Dihydroxyacetone phosphate + NADH => Glycerol 3-phosphate + NAD; catalysed by Glycerol-3-phosphate dehydrogenase [NAD(+)], cytoplasmic (GPD1)
2. Isododecanoyl-CoA + Glycerol 3-phosphate => Coenzyme A + LysoPA(i-12:0/0:0); catalysed by Glycerol-3-phosphate acyltransferase (GPAM)
3. LysoPA(i-12:0/0:0) + Anteisopentacosanoyl-CoA => PA(i-12:0/a-25:0) + Coenzyme A; catalysed by 1-Acyl-sn-glycerol-3-phosphate acyltransferase epsilon (AGPAT5)
4. Cytidine triphosphate + PA(i-12:0/a-25:0) => Pyrophosphate + CDP-DG(i-12:0/a-25:0); catalysed by Phosphatidate cytidylyltransferase 2 (CDS2)
5. CDP-DG(i-12:0/a-25:0) + Glycerol 3-phosphate => PGP(i-12:0/a-25:0) + Cytidine monophosphate; catalysed by CDP-diacylglycerol--glycerol-3-phosphate 3-phosphatidyltransferase, mitochondrial (PGS1)

## Proteins
Glycerol-3-phosphate dehydrogenase [NAD(+)], cytoplasmic (GPD1, P21695); 1-Acyl-sn-glycerol-3-phosphate acyltransferase epsilon (AGPAT5, Q9NUQ2); Phosphatidate cytidylyltransferase 2 (CDS2, O95674); CDP-diacylglycerol--glycerol-3-phosphate 3-phosphatidyltransferase, mitochondrial (PGS1, Q32NB8); Phosphatidylglycerophosphatase and protein-tyrosine phosphatase 1 (PTPMT1, Q8WUK0); Cardiolipin synthase (CRLS1, Q9UJA2); Glycerol-3-phosphate acyltransferase

## Genes in the diagram
GPAM

## Metabolites
Anteisopentacosanoyl-CoA; CDP-DG(i-12:0/a-25:0); CDP-DG(i-17:0/i-14:0); Coenzyme A; Cytidine monophosphate; Cytidine triphosphate; Dihydroxyacetone phosphate; Glycerol 3-phosphate; Hydrogen Ion; Isododecanoyl-CoA; LysoPA(i-12:0/0:0); NAD; NADH; PA(i-12:0/a-25:0); PG(16:0/16:0); PGP(i-12:0/a-25:0); Phosphate; Pyrophosphate; Water

## References
PMID 16678169, PMID 21173190, PMID 22409430, PMID 18238778, PMID 16460752, PMID 24549054, PMID 7772607, PMID 14702039, PMID 17974005